pyrimidine deoxyribonucleotides de novo biosynthesis II in an organism or community that the file does not name
Subsystem of SGB_008 (petemeng/metagenomics-best-practices), a genome-scale metabolic model of an organism or community that the file does not name. It holds 14 reactions and 2 genes.

- ATP + 2'-Deoxy-5-hydroxymethylcytidine-5'-diphosphate ⇌ ADP + 2'-Deoxy-5-hydroxymethylcytidine-5'-triphosphate in the cytosol. ATP:2'-deoxy-5-hydroxymethylcytidine-5'-diphosphate phosphotransferase (EC 2.7.4.6), encoded by SGB_008__k141_7875_3. KEGG R00139; MetaNetX MNXR106405.
- ATP + UDP ⇌ ADP + UTP in the cytosol. ATP:UDP phosphotransferase (EC 2.7.4.6), encoded by SGB_008__k141_7875_3. KEGG R00156; MetaNetX MNXR101935.
- ATP + GDP ⇌ ADP + GTP in the cytosol. ATP:GDP phosphotransferase (EC 2.7.4.6), encoded by SGB_008__k141_7875_3. KEGG R00330; MetaNetX MNXR96119.
- ATP + NDP ⇌ ADP + NTP in the cytosol. ATP:nucleoside-diphosphate phosphotransferase (EC 2.7.4.6), encoded by SGB_008__k141_7875_3. KEGG R00331; MetaNetX MNXR106478.
- ATP + CDP ⇌ ADP + CTP in the cytosol. ATP:CDP phosphotransferase (EC 2.7.4.6), encoded by SGB_008__k141_7875_3. KEGG R00570; MetaNetX MNXR101936.
- H2O + H+ + CTP → UTP + NH3 in the cytosol. CTP aminohydrolase (EC 3.5.4.13), encoded by SGB_008__k141_46769_5. KEGG R00568; MetaNetX MNXR97202.
- ATP + IDP ⇌ ADP + ITP in the cytosol. ATP:IDP phosphotransferase (EC 2.7.4.6), encoded by SGB_008__k141_7875_3. KEGG R00722; MetaNetX MNXR101941.
- ATP + dADP ⇌ ADP + dATP in the cytosol. ATP:dADP phosphotransferase (EC 2.7.4.6), encoded by SGB_008__k141_7875_3. KEGG R01137; MetaNetX MNXR101940.
- ATP + dGDP ⇌ ADP + dGTP in the cytosol. ATP:dGDP phosphotransferase (EC 2.7.4.6), encoded by SGB_008__k141_7875_3. KEGG R01857; MetaNetX MNXR96118.
- ATP + dTDP ⇌ ADP + TTP in the cytosol. ATP:dTDP phosphotransferase (EC 2.7.4.6), encoded by SGB_008__k141_7875_3. KEGG R02093; MetaNetX MNXR101937.
- ATP + dCDP ⇌ ADP + dCTP in the cytosol. ATP:dCDP phosphotransferase (EC 2.7.4.6), encoded by SGB_008__k141_7875_3. KEGG R02326; MetaNetX MNXR101939.
- H2O + H+ + dCTP → NH3 + dUTP in the cytosol. dCTP aminohydrolase (EC 3.5.4.13), encoded by SGB_008__k141_46769_5. KEGG R02325; MetaNetX MNXR97201.
- ATP + dUDP ⇌ ADP + dUTP in the cytosol. ATP:dUDP phosphotransferase (EC 2.7.4.6), encoded by SGB_008__k141_7875_3. KEGG R02331; MetaNetX MNXR101938.
- ATP + dIDP ⇌ ADP + dITP in the cytosol. ATP:dIDP phosphotransferase (EC 2.7.4.6), encoded by SGB_008__k141_7875_3. KEGG R03530; MetaNetX MNXR101934.